Path2Models BMID000000141788: Thiamine metabolism
Organism: Mycoplasma agalactiae
2 reactions and 2 genes.
The model assigns no subsystems; reactions are grouped by the KEGG pathway of their KEGG reaction, so a group may be only a fragment of its pathway. Arrows are two-way because the pipeline did not curate directions.

1. L-cysteine:[ThiI] sulfurtransferase (MNXR48815_i), EC 2.8.1.7
   L-cysteine zwitterion + [Enzyme]-cysteine <=> L-alanine zwitterion + [Enzyme]-S-sulfanylcysteine  (intracellular)
   Genes: MAGa0770

2. R07461 (MNXR17315_i)
   [Enzyme]-S-sulfanylcysteine + C15813 <=> C15814  (intracellular)
   Genes: MAGa1370

Genes: MAGa1370, MAGa0770